One subsystem of AGORA2 Escherichia coli KTE240, a genome-scale metabolic model of Escherichia coli KTE240, version 2.01: 39 reactions and 38 genes.

1. R07384
   CMP + 2 proton + Plasmenylethanolamine ⇌ 1-Alkenyl-2-acylglycerol + CDP-ethanolamine(1-)  (cytosol)
   Genes: WP_000964131.1 or A19A_RS20350

2. Ethanolamine ammonia-lyase, EC 4.3.1.7
   Ethanolamine → Acetaldehyde + Ammonium  (cytosol)
   Genes: A19A_RS10030 or (WP_000372316.1 or A19A_RS10035) or (A19A_RS15665 or WP_000423737.1)

3. Ethanolamine phosphorylase, EC 4.99.1.-
   Ethanolamine + hydrogenphosphate → (2-Aminoethyl)phosphonate + Hydrogen peroxide  (cytosol)
   Genes: A19A_RS05315

4. glucosamine-1-phosphate N-acetyltransferase, EC 2.3.1.157
   Acetyl-CoA + D-Glucosamine 1-phosphate → N-Acetyl-D-glucosamine 1-phosphate + Coenzyme A + proton  (cytosol)
   Genes: 1181782.3.4100_5_4.peg

5. glutamine synthetase (uaaAgld), EC 6.3.1.2
   ATP + Ammonium + Undecaprenyl-diphospho-N-acetylmuramoyl-(N-acetylglucosamine)-L-alanyl-D-glutamyl-L-lysyl-D-alanyl-D-alanine → ADP + proton + hydrogenphosphate + Undecaprenyl-diphospho-N-acetylmuramoyl-(N-acetylglucosamine)-L-alanyl-D-glutaminyl-L-lysyl-D-alanyl-D-alanine  (cytosol)
   Genes: A19A_RS02765

6. 3-hydroxybutyryl-CoA dehydrogenase, EC 1.1.1.157
   3-hydroxyadipyl-CoA + Nicotinamide adenine dinucleotide → 2 proton + Nicotinamide adenine dinucleotide - reduced + 3-Oxoadipyl-CoA  (cytosol)

7. Hexadecanoyl(palmitoyl)-glycerol-3-phosphate O-acyltransferase
   Glycerol 3-phosphate + fa6coa,Iso-C16:0 CoA Isohexadecanoyl-CoA ⇌ 1-hexadecanoyl-sn-glycerol 3-phosphate + Coenzyme A  (cytosol)
   Genes: (WP_001272796.1 or A19A_RS01890) or (A19A_RS06755 and A19A_RS15865)

8. phosphoglucosamine mutase, EC 5.4.2.10
   D-Glucosamine 1-phosphate ⇌ D-Glucosamine 6-phosphate  (cytosol)
   Genes: 1181782.3.3520_3.peg

9. Stearoyl-glycerol-3-phosphate O-acyltransferase
   Glycerol 3-phosphate + Stearoyl-CoA (n-C18:0CoA) → 1-octadecanoyl-sn-glycerol 3-phosphate + Coenzyme A  (cytosol)
   Genes: (A19A_RS01890 or WP_001272796.1) or (A19A_RS06755 and A19A_RS15865)

10. Tetradecanoyl-CoA(myristoyl)-glycerol-3-phosphate O-acyltransferase
   Glycerol 3-phosphate + Tetradecanoyl-CoA (n-C14:0CoA) ⇌ 1-tetradecanoyl-sn-glycerol 3-phosphate + Coenzyme A  (cytosol)
   Genes: (WP_001272796.1 or A19A_RS01890) or (A19A_RS06755 and A19A_RS15865)

11. dTDP-4-amino-4,6-dideoxy-D-glucose transaminase, EC 2.6.1.59
   dTDP-4-dehydro-6-deoxy-alpha-D-glucose(2-) + L-glutamate → 2-Oxoglutarate + dTDP-4-amino-4,6-dideoxy-D-galactose  (cytosol)
   Genes: A19A_RS03230

12. dTDP-4-amino-4,6-dideoxy-D-glucose acetyltransferase, EC 2.3.1.210
   Acetyl-CoA + dTDP-4-amino-4,6-dideoxy-D-galactose → Coenzyme A + dTDP-4-acetamido-4,6-dideoxy-D-galactose + proton  (cytosol)
   Genes: A19A_RS03235

13. DTDP-4-Dehydrorhamnose 3, 5-Epimerase, EC 5.1.3.13
   dTDP-4-dehydro-6-deoxy-alpha-D-glucose(2-) → dTDP-4-dehydro-6-deoxy-L-mannose(2-)  (cytosol)
   Genes: A19A_RS11970 or WP_001028393.1

14. myristoyl-lipoteichoic acid synthesis (n=24), linked, N-acetylglucosamine substituted, EC 2.7.8.-
   Myristoyllipoteichoic acid (n=24), linked, unsubstituted + 24 UDP-N-acetyl-alpha-D-glucosamine(2-) ⇌ 24 proton + Myristoyllipoteichoic acid (n=24), linked, N-acetyl-D-glucosamine + 24 UDP  (cytosol)
   Genes: A19A_RS03265

15. palmitoyl-lipoteichoic acid synthesis (n=24), linked, N-acetylglucosamine substituted, EC 2.7.8.-
   Palmitoyllipoteichoic acid (n=24), linked, unsubstituted + 24 UDP-N-acetyl-alpha-D-glucosamine(2-) ⇌ 24 proton + Palmitoyllipoteichoic acid (n=24), linked, N-acetyl-D-glucosamine + 24 UDP  (cytosol)
   Genes: A19A_RS03265

16. stearoyl-lipoteichoic acid synthesis (n=24), linked, N-acetylglucosamine substituted, EC 2.7.8.-
   Stearoyllipoteichoic acid (n=24), linked, unsubstituted + 24 UDP-N-acetyl-alpha-D-glucosamine(2-) ⇌ 24 proton + Stearoyllipoteichoic acid (n=24), linked, N-acetyl-D-glucosamine + 24 UDP  (cytosol)
   Genes: A19A_RS03265

17. anteisopentadecanoyl-lipoteichoic acid synthesis (n=24), linked, N-acetylglucosamine substituted, EC 2.7.8.-
   Anteisopentadecanoyllipoteichoic acid (n=24), linked, unsubstituted + 24 UDP-N-acetyl-alpha-D-glucosamine(2-) ⇌ Anteisopentadecanoyllipoteichoic acid (n=24), linked, N-acetyl-D-glucosamine + 24 proton + 24 UDP  (cytosol)
   Genes: A19A_RS03265

18. anteisoheptadecanoyl-lipoteichoic acid synthesis (n=24), linked, N-acetylglucosamine substituted, EC 2.7.8.-
   Anteisoheptadecanoyllipoteichoic acid (n=24), linked, unsubstituted + 24 UDP-N-acetyl-alpha-D-glucosamine(2-) ⇌ Anteisoheptadecanoyllipoteichoic acid (n=24), linked, N-acetyl-D-glucosamine + 24 proton + 24 UDP  (cytosol)
   Genes: A19A_RS03265

19. isotetradecanoyl-lipoteichoic acid synthesis (n=24), linked, N-acetylglucosamine substituted, EC 2.7.8.-
   Isotetradecanoyllipoteichoic acid (n=24), linked, unsubstituted + 24 UDP-N-acetyl-alpha-D-glucosamine(2-) ⇌ 24 proton + Isotetradecanoyllipoteichoic acid (n=24), linked, N-acetyl-D-glucosamine + 24 UDP  (cytosol)
   Genes: A19A_RS03265

20. isopentadecanoyl-lipoteichoic acid synthesis (n=24), linked, N-acetylglucosamine substituted, EC 2.7.8.-
   Isopentadecanoyllipoteichoic acid (n=24), linked, unsubstituted + 24 UDP-N-acetyl-alpha-D-glucosamine(2-) ⇌ 24 proton + Isopentadecanoyllipoteichoic acid (n=24), linked, N-acetyl-D-glucosamine + 24 UDP  (cytosol)
   Genes: A19A_RS03265

21. isohexadecanoyl-lipoteichoic acid synthesis (n=24), linked, N-acetylglucosamine substituted, EC 2.7.8.-
   Isohexadecanoyllipoteichoic acid (n=24), linked, unsubstituted + 24 UDP-N-acetyl-alpha-D-glucosamine(2-) ⇌ 24 proton + Isohexadecanoyllipoteichoic acid (n=24), linked, N-acetyl-D-glucosamine + 24 UDP  (cytosol)
   Genes: A19A_RS03265

22. isoheptadecanoyl-lipoteichoic acid synthesis (n=24), linked, N-acetylglucosamine substituted, EC 2.7.8.-
   Isoheptadecanoyllipoteichoic acid (n=24), linked, unsubstituted + 24 UDP-N-acetyl-alpha-D-glucosamine(2-) ⇌ 24 proton + Isoheptadecanoyllipoteichoic acid (n=24), linked, N-acetyl-D-glucosamine + 24 UDP  (cytosol)
   Genes: A19A_RS03265

23. UDP-N-acetylenolpyruvoylglucosamine reductase, EC 1.1.1.158
   proton + Nicotinamide adenine dinucleotide phosphate - reduced + UDP-N-acetyl-3-O-(1-carboxyvinyl)-D-glucosamine → Nicotinamide adenine dinucleotide phosphate + UDP-N-acetylmuramate  (cytosol)
   Genes: WP_001016654.1 or A19A_RS02250

24. UDP-N-acetylmuramoyl-L-alanine synthetase, EC 6.3.2.8
   L-alanine + ATP + UDP-N-acetylmuramate → ADP + proton + hydrogenphosphate + UDP-N-acetylmuramoyl-L-alanine  (cytosol)
   Genes: A19A_RS20330 or (WP_000030923.1 or WP_000919226.1)

25. UDP-N-acetylmuramoyl-L-alanyl-D-glutamate synthetase, EC 6.3.2.9
   ATP + D-Glutamate + UDP-N-acetylmuramoyl-L-alanine → ADP + proton + hydrogenphosphate + UDP-N-acetylmuramoyl-L-alanyl-D-glutamate  (cytosol)
   Genes: A19A_RS20345

26. UDP-N-acetylmuramoyl-L-alanyl-D-glutamate:L-lysine ligase
   ATP + L-lysine + UDP-N-acetylmuramoyl-L-alanyl-D-glutamate ⇌ ADP + proton + hydrogenphosphate + UDP-N-acetylmuramoyl-L-alanyl-alpha-D-glutamyl-L-lysine  (cytosol)
   Genes: WP_000192752.1 or A19A_RS07900

27. UDP-N-acetylmuramoyl-L-alanyl-D-glutamyl-meso-2,6-diaminopimelate synthetase, EC 6.3.2.13
   meso-2,6-Diaminoheptanedioate + ATP + UDP-N-acetylmuramoyl-L-alanyl-D-glutamate → ADP + proton + hydrogenphosphate + UDP-N-acetylmuramoyl-L-alanyl-D-gamma-glutamyl-meso-2,6-diaminopimelate  (cytosol)
   Genes: A19A_RS20360

28. UDP-N-acetylmuramoyl-L-alanyl-D-glutamyl-meso-2,6-diaminopimeloyl-D-alanyl-D-alanine synthetase, EC 6.3.2.15
   D-Alanyl-D-alanine + ATP + UDP-N-acetylmuramoyl-L-alanyl-D-gamma-glutamyl-meso-2,6-diaminopimelate → ADP + proton + hydrogenphosphate + UDP-N-acetylmuramoyl-L-alanyl-D-glutamyl-meso-2,6-diaminopimeloyl-D-alanyl-D-alanine  (cytosol)

29. phospho-N-acetylmuramoyl-pentapeptide-transferase (meso-2,6-diaminopimelate), EC 2.7.8.13
   Undecaprenyl phosphate + UDP-N-acetylmuramoyl-L-alanyl-D-glutamyl-meso-2,6-diaminopimeloyl-D-alanyl-D-alanine → Undecaprenyl-diphospho-N-acetylmuramoyl-L-alanyl-D-glutamyl-meso-2,6-diaminopimeloyl-D-alanyl-D-alanine + UMP  (cytosol)
   Genes: A19A_RS20350 or WP_000964131.1

30. UDP-N-acetylglucosamine-N-acetylmuramyl-(pentapeptide)pyrophosphoryl-undecaprenol N-acetylglucosamine transferase, EC 2.4.1.227
   UDP-N-acetyl-alpha-D-glucosamine(2-) + Undecaprenyl-diphospho-N-acetylmuramoyl-L-alanyl-D-glutamyl-meso-2,6-diaminopimeloyl-D-alanyl-D-alanine → proton + Undecaprenyl-diphospho-N-acetylmuramoyl-(N-acetylglucosamine)-L-ala-D-glu-meso-2,6-diaminopimeloyl-D-ala-D-ala + UDP  (cytosol)
   Genes: WP_000016562.1 or A19A_RS20335

31. glutamine synthetase (uaagmda), EC 6.3.1.2
   ATP + Ammonium + Undecaprenyl-diphospho-N-acetylmuramoyl-(N-acetylglucosamine)-L-ala-D-glu-meso-2,6-diaminopimeloyl-D-ala-D-ala → ADP + proton + hydrogenphosphate + Undecaprenyl-diphospho-N-acetylmuramoyl-(N-acetylglucosamine)-L-alanyl-D-glutaminyl-meso-2,6-diaminopimeloyl-D-alanyl-D-alanine  (cytosol)
   Genes: A19A_RS02765

32. Peptidoglycan subunit synthesis
   Peptidoglycan polymer (n-1 subunits) + proton + Undecaprenyl-diphospho-N-acetylmuramoyl-(N-acetylglucosamine)-L-ala-D-glu-meso-2,6-diaminopimeloyl-D-ala-D-ala → Peptidoglycan polymer (n subunits) + Carbon dioxide + Undecaprenyl diphosphate  (cytosol)
   Genes: A19A_RS05205 or A19A_RS20030

33. undecaprenyl-diphosphatase, EC 3.6.1.27
   Water + Undecaprenyl diphosphate → proton + hydrogenphosphate + Undecaprenyl phosphate  (cytosol)
   Genes: WP_000892317.1 or A19A_RS06765 or WP_001305111.1

34. UDP-N-acetylglucosamine:undecaprenylphosphate N-acetylglucosamine -1-phosphate transferase, EC 2.7.8.33
   UDP-N-acetyl-alpha-D-glucosamine(2-) + Undecaprenyl phosphate → UMP + Undecaprenyl diphospho N-acetyl-glucosamine  (cytosol)
   Genes: A19A_RS03265

35. phospho-N-acetylmuramoyl-pentapeptide-transferase (gamma-glutamate), EC 2.7.8.13
   UDP-N-acetylmuramoyl-L-alanyl-gamma-D-glutamyl-L-lysyl-D-alanyl-D-alanine + Undecaprenyl phosphate → Undecaprenyl-diphospho-N-acetylmuramoyl-L-alanyl-gamma-D-glutamyl-L-lysyl-D-alanyl-D-alanine + UMP  (cytosol)
   Genes: WP_000964131.1 or A19A_RS20350

36. UDP-N-acetylglucosamine-N-acetylmuramyl-(pentapeptide)pyrophosphoryl-undecaprenol N-acetylglucosamine transferase, EC 2.4.1.227
   Undecaprenyl-diphospho-N-acetylmuramoyl-L-alanyl-gamma-D-glutamyl-L-lysyl-D-alanyl-D-alanine + UDP-N-acetyl-alpha-D-glucosamine(2-) → proton + Undecaprenyl-diphospho-N-acetylmuramoyl-(N-acetylglucosamine)-L-alanyl-gamma-D-glutamyl-L-lysyl-D-alanyl-D-alanine + UDP  (cytosol)
   Genes: WP_000016562.1 or A19A_RS20335

37. glutamine synthetase (uaaGgla), EC 6.3.1.2
   ATP + Ammonium + Undecaprenyl-diphospho-N-acetylmuramoyl-(N-acetylglucosamine)-L-alanyl-gamma-D-glutamyl-L-lysyl-D-alanyl-D-alanine → ADP + proton + hydrogenphosphate + Undecaprenyl-diphospho-N-acetylmuramoyl-(N-acetylglucosamine)-L-alanyl-D-isoglutaminyl-L-lysyl-D-alanyl-D-alanine  (cytosol)
   Genes: A19A_RS02765

38. Undecaprenyl diphosphate synthase, EC 2.5.1.31
   Farnesyl diphosphate + 8 Isopentenyl diphosphate → 8 Diphosphate + Undecaprenyl diphosphate  (cytosol)
   Genes: A19A_RS19915

39. URFGTT, EC 2.1.1.-
   2-Octaprenyl-6-methoxy-1,4-benzoquinone + S-Adenosyl-L-methionine → 2-Octaprenyl-3-methyl-6-methoxy-1,4-benzoquinone + S-Adenosyl-L-homocysteine + proton  (cytosol)
   Genes: 1181782.3.4217_13.peg

Genes: A19A_RS03265, WP_000192752.1, A19A_RS07900, WP_000964131.1, A19A_RS20350, A19A_RS10030, WP_000372316.1, A19A_RS10035, A19A_RS15665, WP_000423737.1, A19A_RS05315, 1181782.3.4100_5_4.peg, A19A_RS02765, WP_001272796.1, A19A_RS01890, A19A_RS06755, A19A_RS15865, A19A_RS05205, A19A_RS20030, 1181782.3.3520_3.peg, A19A_RS03235, A19A_RS03230, A19A_RS11970, WP_001028393.1, A19A_RS20360, WP_000016562.1, A19A_RS20335, A19A_RS20345, A19A_RS20330, WP_000030923.1, WP_000919226.1, WP_001016654.1, A19A_RS02250, WP_000892317.1, A19A_RS06765, WP_001305111.1, A19A_RS19915, 1181782.3.4217_13.peg

Subsystem: Cell wall biosynthesis